reductive acetyl coenzyme A pathway I (homoacetogenic bacteria) in an organism that the file does not name
Subsystem of halo_metacycmodel_80 (Halo-GEM), a genome-scale metabolic model of an organism that the file does not name. It holds 4 reactions and 5 genes.

reaction | equation | compartment | EC | gene rule | PMID
FORMATE-DEHYDROGENASE-NADP+-RXN: NADP-dependent formate dehydrogenase | formate + NADP+ <=> CO2 + NADPH | system | 1.17.1.10 | g1420 | -
1.5.1.20-RXN: 5,10-methylenetetrahydrofolate reductase;methylene tetrahydrofolate reductase | (-)CH2H4folate + NADH + H+ => 5-METHYL-THF-GLU-N + NAD+ | system | 1.5.1.20 | g1988 or g2505 | -
METHYLENETHFDEHYDROG-NADP-RXN: NADP-dependent methylene tetrahydrofolate dehydrogenase;NADP+-dependent methylenetetrahydrofolate dehydrogenase;NADP-dependent methylenetetrahydrofolate dehydrogenase;5,10-methylenetetrahydrofolate:NADP+ oxidoreductase | (-)CH2H4folate + NADP+ <=> 5-10-METHENYL-THF-GLU-N + NADPH | system | 1.5.1.5 | g2507 or g3915 | -
METHENYLTHFCYCLOHYDRO-RXN: methenyl tetrahydrofolate cyclohydrolase;methenyltetrahydrofolate cyclohydrolase;5,10-methenyltetrahydrofolate 5-hydrolase (decyclizing);5,10-methenyl-tetrahydropteroyl-[gamma-Glu] 5-hydrolase (decyclizing) | 5-10-METHENYL-THF-GLU-N + H2O <=> FORMYL-THF-GLU-N + H+ | system | 3.5.4.9 | g2507 or g3915 | -